One subsystem of S. cerevisiae iND750 (Midnighter/pyorganism), a genome-scale metabolic model of Saccharomyces cerevisiae S288C: 7 reactions.

reaction | equation | compartment | EC | gene rule | PMID
CO2 vacuolar transport | CO2 [cytosol] <-> CO2 [vacuole] | several | - | - | -
glucose transport, vacuolar | D-Glucose [cytosol] <-> D-Glucose [vacuole] | several | - | - | -
H2O transport, vacuolar | H2O [cytosol] <-> H2O [vacuole] | several | - | - | -
phosphatidylethanolamine vacuolar transport, yeast-specific | phosphatidylethanolamine, yeast-specific [cytosol] <-> phosphatidylethanolamine, yeast-specific [vacuole] | several | - | - | -
phosphate vacuolar transport via proton symport | H+ [cytosol] + Phosphate [cytosol] <-> H+ [vacuole] + Phosphate [vacuole] | several | - | - | -
phosphatidylserine vacuolar transport, yeast-specific | phosphatidylserine, yeast-specific [cytosol] <-> phosphatidylserine, yeast-specific [vacuole] | several | - | - | -
trehalose vacuolar transport via proton symport | H+ [cytosol] + Trehalose [cytosol] <-> H+ [vacuole] + Trehalose [vacuole] | several | - | - | -

Subsystem: Transport, Vacuolar